# Nucleotide metabolism - Staphylococcus lugdunensis N920143
KEGG pathway sln01232
Organism: Staphylococcus lugdunensis N920143 (Prokaryotes > Bacteria > Bacilli > Staphylococcus)
Derived from the reference map by orthology, which does not show that the pathway is active here.
Class: Pathway map

## Deoxyribonucleotide biosynthesis, ADP/GDP/CDP/UDP => dATP/dGTP/dCTP/dUTP (module M00053, complete in this genome)
Step 1: ADP => dADP. dADP + Thioredoxin disulfide + H2O <=> Thioredoxin + ADP (R02017, EC 1.17.4.1). Catalysed by ribonucleoside-diphosphate reductase alpha chain: SLUG_20730; ribonucleoside-diphosphate reductase beta chain: rir2 (SLUG_20720).
Step 2: dADP <=> dATP. ATP + dADP <=> ADP + dATP (R01137, EC 2.7.4.6). Catalysed by nucleoside-diphosphate kinase: ndk (SLUG_14360).
Step 3: New starting compound: GDP => dGDP. dGDP + Thioredoxin disulfide + H2O <=> GDP + Thioredoxin (R02019, EC 1.17.4.1). Catalysed by ribonucleoside-diphosphate reductase alpha chain: SLUG_20730; ribonucleoside-diphosphate reductase beta chain: rir2.
Step 4: dGDP <=> dGTP. ATP + dGDP <=> ADP + dGTP (R01857, EC 2.7.4.6). Catalysed by nucleoside-diphosphate kinase: ndk.
Step 5: New starting compound: CDP => dCDP. dCDP + Thioredoxin disulfide + H2O <=> Thioredoxin + CDP (R02024, EC 1.17.4.1). Catalysed by ribonucleoside-diphosphate reductase alpha chain: SLUG_20730; ribonucleoside-diphosphate reductase beta chain: rir2.
Step 6: dCDP <=> dCTP. ATP + dCDP <=> ADP + dCTP (R02326, EC 2.7.4.6). Catalysed by nucleoside-diphosphate kinase: ndk.
Step 7: New starting compound: UDP <=> dUDP. dUDP + Thioredoxin disulfide + H2O <=> Thioredoxin + UDP (R02018, EC 1.17.4.1). Catalysed by ribonucleoside-diphosphate reductase alpha chain: SLUG_20730; ribonucleoside-diphosphate reductase beta chain: rir2.
Step 8: dUDP <=> dUTP. ATP + dUDP <=> ADP + dUTP (R02331, EC 2.7.4.6). Catalysed by nucleoside-diphosphate kinase: ndk.

## Pyrimidine deoxyribonucleotide biosynthesis, UDP => dTTP (module M00938, complete in this genome)
Step 1: UDP <=> dUDP. Reaction R02018 (SLUG_20730, rir2), as in step 7 of module M00053.
Step 2: dUDP <=> dUTP. Reaction R02331 (ndk), as in step 8 of module M00053.
Step 3: dUTP => dUMP. dUTP + H2O <=> dUMP + Diphosphate (R02100, EC 3.6.1.23). Catalysed by dUTP diphosphatase: SLUG_08560.
Step 4: dUMP => dTMP. dUMP + 5,10-Methylenetetrahydrofolate <=> Dihydrofolate + dTMP (R02101, EC 2.1.1.45). Catalysed by thymidylate synthase: thyA (SLUG_15170).
Step 5: dTMP => dTDP. ATP + dTMP <=> ADP + dTDP (R02094, EC 2.7.4.9). Catalysed by dTMP kinase: tmk (SLUG_23260).
Step 6: dTDP <=> dTTP. ATP + dTDP <=> ADP + dTTP (R02093, EC 2.7.4.6). Catalysed by nucleoside-diphosphate kinase: ndk.

## Guanine ribonucleotide biosynthesis, IMP => GDP,GTP (module M00050, complete in this genome)
Step 1: IMP => Xanthosine 5'-phosphate. IMP + NAD+ + H2O <=> Xanthosine 5'-phosphate + NADH + H+ (R01130, EC 1.1.1.205). Catalysed by IMP dehydrogenase: guaB (SLUG_23670).
Step 2: Xanthosine 5'-phosphate => GMP. ATP + Xanthosine 5'-phosphate + Ammonia <=> AMP + Diphosphate + GMP (R01230, EC 6.3.5.2). Catalysed by GMP synthase (glutamine-hydrolysing): guaA (SLUG_23660). Alternatively: ATP + Xanthosine 5'-phosphate + L-Glutamine + H2O <=> AMP + Diphosphate + GMP + L-Glutamate (R01231, EC 6.3.5.2). Catalysed by GMP synthase (glutamine-hydrolysing): guaA.
Step 3: GMP <=> GDP. ATP + GMP <=> ADP + GDP (R00332, EC 2.7.4.8). Catalysed by guanylate kinase: SLUG_16920.
Step 4: GDP <=> GTP. ATP + GDP <=> ADP + GTP (R00330, EC 2.7.4.6). Catalysed by nucleoside-diphosphate kinase: ndk.

## Pyrimidine ribonucleotide biosynthesis, UMP => UDP/UTP,CDP/CTP (module M00052, complete in this genome)
Step 1: UMP <=> UDP. ATP + UMP <=> ADP + UDP (R00158, EC 2.7.4.22). Catalysed by uridylate kinase: pyrH (SLUG_16390).
Step 2: UDP <=> UTP. ATP + UDP <=> ADP + UTP (R00156, EC 2.7.4.6). Catalysed by nucleoside-diphosphate kinase: ndk.
Step 3: UTP => CTP. ATP + UTP + Ammonia <=> ADP + Orthophosphate + CTP (R00571, EC 6.3.4.2). Catalysed by CTP synthase: pyrG (SLUG_09400). Alternatively: ATP + UTP + L-Glutamine + H2O <=> ADP + Orthophosphate + CTP + L-Glutamate (R00573, EC 6.3.4.2). Catalysed by CTP synthase: pyrG.
Step 4: CTP <=> CDP. ATP + CDP <=> ADP + CTP (R00570, EC 2.7.4.6). Catalysed by nucleoside-diphosphate kinase: ndk.

## Adenine ribonucleotide biosynthesis, IMP => ADP,ATP (module M00049, complete in this genome)
Step 1: IMP => N6-(1,2-Dicarboxyethyl)-AMP. GTP + IMP + L-Aspartate <=> GDP + Orthophosphate + N6-(1,2-Dicarboxyethyl)-AMP (R01135, EC 6.3.4.4). Catalysed by adenylosuccinate synthase: purA (SLUG_00160).
Step 2: N6-(1,2-Dicarboxyethyl)-AMP => AMP. N6-(1,2-Dicarboxyethyl)-AMP <=> Fumarate + AMP (R01083, EC 4.3.2.2). Catalysed by adenylosuccinate lyase: purB (SLUG_10570).
Step 3: AMP <=> ADP. ATP + AMP <=> 2 ADP (R00127, EC 2.7.4.3). Catalysed by adenylate kinase: adk (SLUG_07900).
Step 4: ADP <=> ATP. ATP + NDP <=> ADP + Nucleoside triphosphate (R00331, EC 2.7.4.6). Catalysed by nucleoside-diphosphate kinase: ndk.

## Further reactions
* Adenosine => Inosine. Adenosine + H2O <=> Inosine + Ammonia (R01560, EC 3.5.4.4). Catalysed by purine-nucleoside/S-methyl-5'-thioadenosine phosphorylase / adenosine deaminase: SLUG_17130.
* Inosine <=> Hypoxanthine. Inosine + Orthophosphate <=> Hypoxanthine + alpha-D-Ribose 1-phosphate (R01863, EC 2.4.2.1). Catalysed by purine-nucleoside phosphorylase: deoD2 (SLUG_09260); purine-nucleoside/S-methyl-5'-thioadenosine phosphorylase / adenosine deaminase: SLUG_17130.
* Guanosine <=> Guanine. Guanosine + Orthophosphate <=> Guanine + alpha-D-Ribose 1-phosphate (R02147, EC 2.4.2.1). Catalysed by purine-nucleoside phosphorylase: deoD2; purine-nucleoside/S-methyl-5'-thioadenosine phosphorylase / adenosine deaminase: SLUG_17130.
* Adenine <=> AMP. AMP + Diphosphate <=> Adenine + 5-Phospho-alpha-D-ribose 1-diphosphate (R00190, EC 2.4.2.7). Catalysed by adenine phosphoribosyltransferase: apt (SLUG_12830).
* Hypoxanthine => IMP. IMP + Diphosphate <=> Hypoxanthine + 5-Phospho-alpha-D-ribose 1-diphosphate (R01132, EC 2.4.2.8). Catalysed by hypoxanthine phosphoribosyltransferase: hpt (SLUG_22980).
* GMP => IMP. IMP + Ammonia + NADP+ <=> GMP + NADPH + H+ (R01134, EC 1.7.1.7). Catalysed by GMP reductase: SLUG_15620.
* Deoxyguanosine => dGMP. ATP + Deoxyguanosine <=> ADP + dGMP (R01967, EC 2.7.1.113). Catalysed by deoxyguanosine kinase: SLUG_22450.
* Deoxyguanosine <=> Guanine. Deoxyguanosine + Orthophosphate <=> Guanine + 2-Deoxy-D-ribose 1-phosphate (R01969, EC 2.4.2.1). Catalysed by purine-nucleoside phosphorylase: deoD2.
* Guanine => GMP. GMP + Diphosphate <=> Guanine + 5-Phospho-alpha-D-ribose 1-diphosphate (R01229, EC 2.4.2.22, 2.4.2.8). Catalysed by hypoxanthine phosphoribosyltransferase: hpt; xanthine phosphoribosyltransferase: xpt (SLUG_23690).
* dGMP <=> dGDP. ATP + dGMP <=> ADP + dGDP (R02090, EC 2.7.4.8). Catalysed by guanylate kinase: SLUG_16920.
* Uracil => UMP. UMP + Diphosphate <=> Uracil + 5-Phospho-alpha-D-ribose 1-diphosphate (R00966, EC 2.4.2.9). Catalysed by uracil phosphoribosyltransferase: upp (SLUG_09550); pyrimidine operon attenuation protein / uracil phosphoribosyltransferase: pyrR (SLUG_17030).
* Uridine => UMP. ATP + Uridine <=> ADP + UMP (R00964, EC 2.7.1.48). Catalysed by uridine kinase: udk (SLUG_13050).
* Uridine => UMP. GTP + Uridine <=> GDP + UMP (R00968, EC 2.7.1.48). Catalysed by uridine kinase: udk.
* Uridine <=> Uracil. Uridine + Orthophosphate <=> Uracil + alpha-D-Ribose 1-phosphate (R01876, EC 2.4.2.2). Catalysed by pyrimidine-nucleoside phosphorylase: pyn (SLUG_09280).
* Cytidine => CMP. ATP + Cytidine <=> ADP + CMP (R00513, EC 2.7.1.48). Catalysed by uridine kinase: udk.
* CMP <=> CDP. ATP + CMP <=> ADP + CDP (R00512, EC 2.7.4.25). Catalysed by CMP/dCMP kinase: cmk (SLUG_14280).
* Cytidine => CMP. GTP + Cytidine <=> GDP + CMP (R00517, EC 2.7.1.48). Catalysed by uridine kinase: udk.
* Cytidine => Uridine. Cytidine + H2O <=> Uridine + Ammonia (R01878, EC 3.5.4.5). Catalysed by cytidine deaminase: cdd (SLUG_13430).
* Cytidine <=> Cytosine. Cytidine + Orthophosphate <=> Cytosine + alpha-D-Ribose 1-phosphate (R02296, EC 2.4.2.2). Catalysed by pyrimidine-nucleoside phosphorylase: pyn.
* dCMP => dUMP. dCMP + H2O <=> dUMP + Ammonia (R01663, EC 3.5.4.12). Catalysed by dCMP deaminase: SLUG_13230.
* dUMP => dUDP. ATP + dUMP <=> ADP + dUDP (R02098, EC 2.7.4.9). Catalysed by dTMP kinase: tmk.
* Deoxyuridine => dUMP. ATP + Deoxyuridine <=> ADP + dUMP (R02099, EC 2.7.1.21). Catalysed by thymidine kinase: SLUG_09480.
* Deoxycytidine => dCMP. ATP + Deoxycytidine <=> ADP + dCMP (R01666, EC 2.7.1.74). Catalysed by deoxyadenosine/deoxycytidine kinase: SLUG_22460.
* dCMP <=> dCDP. ATP + dCMP <=> ADP + dCDP (R01665, EC 2.7.4.25). Catalysed by CMP/dCMP kinase: cmk.
* Deoxycytidine => Deoxyuridine. Deoxycytidine + H2O <=> Deoxyuridine + Ammonia (R02485, EC 3.5.4.5). Catalysed by cytidine deaminase: cdd.
* Thymidine => dTMP. ATP + Thymidine <=> ADP + dTMP (R01567, EC 2.7.1.21). Catalysed by thymidine kinase: SLUG_09480.
* Thymidine <=> Thymine. Thymidine + Orthophosphate <=> Thymine + 2-Deoxy-D-ribose 1-phosphate (R01570, EC 2.4.2.2). Catalysed by pyrimidine-nucleoside phosphorylase: pyn.
* Adenosine <=> Adenine. Adenosine + Orthophosphate <=> Adenine + alpha-D-Ribose 1-phosphate (R01561, EC 2.4.2.1). Catalysed by purine-nucleoside phosphorylase: deoD2; purine-nucleoside/S-methyl-5'-thioadenosine phosphorylase / adenosine deaminase: SLUG_17130.
* Xanthine => Xanthosine 5'-phosphate. Xanthosine 5'-phosphate + Diphosphate <=> Xanthine + 5-Phospho-alpha-D-ribose 1-diphosphate (R02142, EC 2.4.2.22, 2.4.2.8). Catalysed by hypoxanthine phosphoribosyltransferase: hpt; xanthine phosphoribosyltransferase: xpt.
* Xanthosine <=> Xanthine. Xanthosine + Orthophosphate <=> Xanthine + alpha-D-Ribose 1-phosphate (R02297, EC 2.4.2.1). Catalysed by purine-nucleoside phosphorylase: deoD2.
* ATP => dATP. ATP + Formate <=> dATP + CO2 + H2O (R11634, EC 1.1.98.6). Catalysed by ribonucleoside-triphosphate reductase (formate): nrdD (SLUG_03600).
* GTP => dGTP. GTP + Formate <=> dGTP + CO2 + H2O (R11633, EC 1.1.98.6). Catalysed by ribonucleoside-triphosphate reductase (formate): nrdD.
* UTP => dUTP. UTP + Formate <=> dUTP + CO2 + H2O (R11635, EC 1.1.98.6). Catalysed by ribonucleoside-triphosphate reductase (formate): nrdD.
* CTP => dCTP. CTP + Formate <=> dCTP + CO2 + H2O (R11636, EC 1.1.98.6). Catalysed by ribonucleoside-triphosphate reductase (formate): nrdD.
* XTP => Xanthosine 5'-phosphate. XTP + H2O <=> Xanthosine 5'-phosphate + Diphosphate (R02720, EC 3.6.1.66). Catalysed by XTP/dITP diphosphohydrolase: SLUG_17270.
* dIDP <=> dITP. ATP + dIDP <=> ADP + dITP (R03530, EC 2.7.4.6). Catalysed by nucleoside-diphosphate kinase: ndk.
* dITP => 2'-Deoxyinosine 5'-phosphate. dITP + H2O <=> 2'-Deoxyinosine 5'-phosphate + Diphosphate (R03531, EC 3.6.1.66). Catalysed by XTP/dITP diphosphohydrolase: SLUG_17270.
* Deoxyinosine <=> Hypoxanthine. Deoxyinosine + Orthophosphate <=> Hypoxanthine + 2-Deoxy-D-ribose 1-phosphate (R02748, EC 2.4.2.1). Catalysed by purine-nucleoside phosphorylase: deoD2.
* IDP <=> ITP. ATP + IDP <=> ADP + ITP (R00722, EC 2.7.4.6). Catalysed by nucleoside-diphosphate kinase: ndk.
* dAMP <=> dADP. ATP + dAMP <=> ADP + dADP (R01547, EC 2.7.4.3). Catalysed by adenylate kinase: adk.
* Deoxyadenosine => dAMP. ATP + Deoxyadenosine <=> ADP + dAMP (R02089, EC 2.7.1.76). Catalysed by deoxyadenosine/deoxycytidine kinase: SLUG_22460.
* Deoxyadenosine <=> Adenine. Deoxyadenosine + Orthophosphate <=> Adenine + 2-Deoxy-D-ribose 1-phosphate (R02557, EC 2.4.2.1). Catalysed by purine-nucleoside phosphorylase: deoD2.

## Modules complete in this genome
* Adenine ribonucleotide biosynthesis, IMP => ADP,ATP (M00049)
* Guanine ribonucleotide biosynthesis, IMP => GDP,GTP (M00050)
* Pyrimidine ribonucleotide biosynthesis, UMP => UDP/UTP,CDP/CTP (M00052)
* Deoxyribonucleotide biosynthesis, ADP/GDP/CDP/UDP => dATP/dGTP/dCTP/dUTP (M00053)
* Pyrimidine deoxyribonucleotide biosynthesis, UDP => dTTP (M00938)
